Aminoacyl-tRNA biosynthesis - Lactiplantibacillus plantarum subsp. plantarum P-8
KEGG pathway lpr00970
Organism: Lactiplantibacillus plantarum subsp. plantarum P-8 (Prokaryotes > Bacteria > Bacilli > Lactiplantibacillus)
The steps and any description are KEGG's general ones. This genome's genes are matched to them by orthology.
Class: Genetic Information Processing > Translation

Reactions
L-Tyrosine => L-Tyrosyl-tRNA(Tyr). ATP + L-Tyrosine + tRNA(Tyr) <=> AMP + Diphosphate + L-Tyrosyl-tRNA(Tyr) (R02918, EC 6.1.1.1). Catalysed by tyrosyl-tRNA synthetase: LBP_cg2300.
L-Alanine => L-Alanyl-tRNA. ATP + L-Alanine + tRNA(Ala) <=> AMP + Diphosphate + L-Alanyl-tRNA (R03038, EC 6.1.1.7). Catalysed by alanyl-tRNA synthetase: LBP_cg1867.
L-Arginine => L-Arginyl-tRNA(Arg). ATP + L-Arginine + tRNA(Arg) <=> AMP + Diphosphate + L-Arginyl-tRNA(Arg) (R03646, EC 6.1.1.19). Catalysed by arginyl-tRNA synthetase: LBP_cg1059.
L-Asparagine => L-Asparaginyl-tRNA(Asn). ATP + L-Asparagine + tRNA(Asn) <=> AMP + Diphosphate + L-Asparaginyl-tRNA(Asn) (R03648, EC 6.1.1.22). Catalysed by asparaginyl-tRNA synthetase: LBP_cg0753, LBP_cg1341.
L-Asparaginyl-tRNA(Asn) => L-Aspartyl-tRNA(Asn). L-Asparaginyl-tRNA(Asn) + L-Glutamate + Orthophosphate + ADP <=> L-Aspartyl-tRNA(Asn) + L-Glutamine + ATP + H2O (R04212, EC 6.3.5.6). Catalysed by aspartyl-tRNA(Asn)/glutamyl-tRNA(Gln) amidotransferase subunit A: LBP_cg0910; aspartyl-tRNA(Asn)/glutamyl-tRNA(Gln) amidotransferase subunit B: LBP_cg0911; aspartyl-tRNA(Asn)/glutamyl-tRNA(Gln) amidotransferase subunit C: LBP_cg0909.
L-Cysteine => L-Cysteinyl-tRNA(Cys). ATP + L-Cysteine + tRNA(Cys) <=> AMP + Diphosphate + L-Cysteinyl-tRNA(Cys) (R03650, EC 6.1.1.16). Catalysed by cysteinyl-tRNA synthetase: LBP_cg0490.
L-Glutamate => L-Glutamyl-tRNA(Gln). ATP + L-Glutamate + tRNA(Gln) <=> AMP + Diphosphate + L-Glutamyl-tRNA(Gln) (R03651, EC 6.1.1.24). Catalysed by nondiscriminating glutamyl-tRNA synthetase: LBP_cg0489.
Glutaminyl-tRNA => L-Glutamyl-tRNA(Gln). Glutaminyl-tRNA + L-Glutamate + Orthophosphate + ADP <=> L-Glutamyl-tRNA(Gln) + L-Glutamine + ATP + H2O (R03905, EC 6.3.5.7). Catalysed by aspartyl-tRNA(Asn)/glutamyl-tRNA(Gln) amidotransferase subunit A: LBP_cg0910; aspartyl-tRNA(Asn)/glutamyl-tRNA(Gln) amidotransferase subunit B: LBP_cg0911; aspartyl-tRNA(Asn)/glutamyl-tRNA(Gln) amidotransferase subunit C: LBP_cg0909.
Glycine => Glycyl-tRNA(Gly). ATP + Glycine + tRNA(Gly) <=> AMP + Diphosphate + Glycyl-tRNA(Gly) (R03654, EC 6.1.1.14). Catalysed by glycyl-tRNA synthetase alpha chain: LBP_cg1547; glycyl-tRNA synthetase beta chain: LBP_cg1546.
L-Histidine => L-Histidyl-tRNA(His). ATP + L-Histidine + tRNA(His) <=> AMP + Diphosphate + L-Histidyl-tRNA(His) (R03655, EC 6.1.1.21). Catalysed by histidyl-tRNA synthetase: LBP_cg1563.
L-Isoleucine => L-Isoleucyl-tRNA(Ile). ATP + L-Isoleucine + tRNA(Ile) <=> AMP + Diphosphate + L-Isoleucyl-tRNA(Ile) (R03656, EC 6.1.1.5). Catalysed by isoleucyl-tRNA synthetase: LBP_cg1782.
L-Leucine => L-Leucyl-tRNA. ATP + L-Leucine + tRNA(Leu) <=> AMP + Diphosphate + L-Leucyl-tRNA (R03657, EC 6.1.1.4). Catalysed by leucyl-tRNA synthetase: LBP_cg1006.
L-Lysine => L-Lysyl-tRNA. ATP + L-Lysine + tRNA(Lys) <=> AMP + Diphosphate + L-Lysyl-tRNA (R03658, EC 6.1.1.6). Catalysed by lysyl-tRNA synthetase, class II: LBP_cg0442.
L-Methionine => L-Methionyl-tRNA. ATP + L-Methionine + tRNA(Met) <=> AMP + Diphosphate + L-Methionyl-tRNA (R03659, EC 6.1.1.10). Catalysed by methionyl-tRNA synthetase: LBP_cg0362.
L-Methionyl-tRNA + 10-Formyltetrahydrofolate <=> Tetrahydrofolate + N-Formylmethionyl-tRNA (R03940, EC 2.1.2.9). Catalysed by methionyl-tRNA formyltransferase: LBP_cg1232.
L-Phenylalanine => L-Phenylalanyl-tRNA(Phe). ATP + L-Phenylalanine + tRNA(Phe) <=> AMP + Diphosphate + L-Phenylalanyl-tRNA(Phe) (R03660, EC 6.1.1.20). Catalysed by phenylalanyl-tRNA synthetase alpha chain: LBP_cg1180; phenylalanyl-tRNA synthetase beta chain: LBP_cg1181.
L-Proline => L-Prolyl-tRNA(Pro). ATP + L-Proline + tRNA(Pro) <=> AMP + Diphosphate + L-Prolyl-tRNA(Pro) (R03661, EC 6.1.1.15). Catalysed by prolyl-tRNA synthetase: LBP_cg1607.
L-Serine => L-Seryl-tRNA(Ser). ATP + L-Serine + tRNA(Ser) <=> AMP + Diphosphate + L-Seryl-tRNA(Ser) (R03662, EC 6.1.1.11). Catalysed by seryl-tRNA synthetase: LBP_cg0395, LBP_cg0799.
L-Threonine => L-Threonyl-tRNA(Thr). ATP + L-Threonine + tRNA(Thr) <=> AMP + Diphosphate + L-Threonyl-tRNA(Thr) (R03663, EC 6.1.1.3). Catalysed by threonyl-tRNA synthetase: LBP_cg1144.
L-Tryptophan => L-Tryptophanyl-tRNA(Trp). ATP + L-Tryptophan + tRNA(Trp) <=> AMP + Diphosphate + L-Tryptophanyl-tRNA(Trp) (R03664, EC 6.1.1.2). Catalysed by tryptophanyl-tRNA synthetase: LBP_cg0345.
L-Valine => L-Valyl-tRNA(Val). ATP + L-Valine + tRNA(Val) <=> AMP + Diphosphate + L-Valyl-tRNA(Val) (R03665, EC 6.1.1.9). Catalysed by valyl-tRNA synthetase: LBP_cg1904.
L-Aspartate => L-Aspartyl-tRNA(Asp). tRNA(Asp) + L-Aspartate + ATP <=> L-Aspartyl-tRNA(Asp) + Diphosphate + AMP (R05577, EC 6.1.1.12). Catalysed by aspartyl-tRNA synthetase: LBP_cg1562.
L-Glutamate => L-Glutamyl-tRNA(Glu). tRNA(Glu) + L-Glutamate + ATP <=> L-Glutamyl-tRNA(Glu) + Diphosphate + AMP (R05578, EC 6.1.1.24). Catalysed by nondiscriminating glutamyl-tRNA synthetase: LBP_cg0489.
L-Serine => L-Seryl-tRNA(Sec). ATP + L-Serine + tRNA(Sec) <=> AMP + Diphosphate + L-Seryl-tRNA(Sec) (R08218, EC 6.1.1.11). Catalysed by seryl-tRNA synthetase: LBP_cg0395, LBP_cg0799.

Other genes on the map
LBP_ct0003: tRNA-Ala [K14218]
LBP_ct0020: tRNA-Ala [K14218]
LBP_ct0067: tRNA-Ala [K14218]
LBP_ct0009: tRNA-Arg [K14219]
LBP_ct0015: tRNA-Arg [K14219]
LBP_ct0018: tRNA-Arg [K14219]
LBP_ct0036: tRNA-Arg [K14219]
LBP_ct0053: tRNA-Arg [K14219]
LBP_ct0004: tRNA-Asn [K14220]
LBP_ct0010: tRNA-Asn [K14220]
LBP_ct0021: tRNA-Asn [K14220]
LBP_ct0062: tRNA-Asn [K14220]
LBP_ct0035: tRNA-Asp [K14221]
LBP_ct0040: tRNA-Asp [K14221]
LBP_ct0047: tRNA-Asp [K14221]
LBP_ct0030: tRNA-Cys [K14222]
LBP_ct0007: tRNA-Gln [K14223]
LBP_ct0029: tRNA-Gln [K14223]
LBP_ct0065: tRNA-Gln [K14223]
LBP_ct0023: tRNA-Glu [K14224]
LBP_ct0042: tRNA-Glu [K14224]
LBP_ct0064: tRNA-Glu [K14224]
LBP_ct0013: tRNA-Gly [K14225]
LBP_ct0034: tRNA-Gly [K14225]
LBP_ct0045: tRNA-Gly [K14225]
LBP_ct0055: tRNA-Gly [K14225]
LBP_ct0063: tRNA-Gly [K14225]
LBP_ct0028: tRNA-His [K14226]
LBP_ct0032: tRNA-His [K14226]
LBP_ct0002: tRNA-Ile [K14227]
LBP_ct0019: tRNA-Ile [K14227]
LBP_ct0044: tRNA-Ile [K14227]
LBP_ct0008: tRNA-Leu [K14228]
LBP_ct0011: tRNA-Leu [K14228]
LBP_ct0014: tRNA-Leu [K14228]
LBP_ct0031: tRNA-Leu [K14228]
LBP_ct0033: tRNA-Leu [K14228]
LBP_ct0054: tRNA-Leu [K14228]
LBP_ct0001: tRNA-Lys [K14229]
LBP_ct0057: tRNA-Lys [K14229]
LBP_ct0059: tRNA-Lys [K14229]
LBP_ct0039: tRNA-Met [K14230]
LBP_ct0041: tRNA-Met [K14230]
LBP_ct0048: tRNA-Met [K14230]
LBP_ct0050: tRNA-Met [K14230]
LBP_ct0051: tRNA-Met [K14230]
LBP_ct0025: tRNA-Phe [K14231]
LBP_ct0046: tRNA-Phe [K14231]
LBP_ct0016: tRNA-Pro [K14232]
LBP_ct0017: tRNA-Pro [K14232]
LBP_ct0052: tRNA-Pro [K14232]
LBP_ct0022: tRNA-Ser [K14233]
LBP_ct0037: tRNA-Ser [K14233]
LBP_ct0043: tRNA-Ser [K14233]
LBP_ct0049: tRNA-Ser [K14233]
LBP_ct0005: tRNA-Thr [K14234]
LBP_ct0012: tRNA-Thr [K14234]
LBP_ct0056: tRNA-Thr [K14234]
LBP_ct0066: tRNA-Thr [K14234]
LBP_ct0027: tRNA-Trp [K14235]
LBP_ct0038: tRNA-Trp [K14235]
LBP_ct0061: tRNA-Trp [K14235]
LBP_ct0006: tRNA-Tyr [K14236]
LBP_ct0026: tRNA-Tyr [K14236]
LBP_ct0024: tRNA-Val [K14237]
LBP_ct0058: tRNA-Val [K14237]
LBP_ct0060: tRNA-Val [K14237]
